iAN840m (opencobra/m_model_collection), a genome-scale metabolic model of an organism or community that the file does not name: subsystems with one or two reactions
The model file names no subsystems; reactions are grouped by the subsystem or pathway that their identifiers have in BiGG, VMH, KEGG or MetaCyc, so a group may be only a fragment of its pathway.

Alternate Carbon
1. Trans aconitate methyltransferase (ACONMT), EC 2.1.1.144
   trans Aconitate + S Adenosyl L methionine → E 3 carboxy 2 pentenedioate 6 methyl ester + S Adenosyl L homocysteine  (cytosol)
   Genes: tam

ARG transport
1. arginine/ornithine_antiporter (ARGORNt7)
   L Arginine [extra_organism] + Ornithine_C5H13N2O2 [cytosol] ⇌ Ornithine_C5H13N2O2 [extra_organism] + L Arginine [cytosol]
   Genes: potE3

Biomass and maintenance functions
1. ATP maintenance requirement (ATPM), EC 3.6.1.15, 3.6.1.3, 3.6.1.5
   H2O_H2O + ATP_C10H12N5O13P3 → Phosphate_HO4P + H_H + ADP_C10H12N5O10P2  (cytosol)
   Genes: atpM

Glycine, serine and threonine metabolism
1. betaine aldehyde dehydrogenase (BETALDHx), EC 1.2.1.8
   H2O_H2O + Nicotinamide adenine dinucleotide + Betaine aldehyde → Glycine betaine + 2 H_H + Nicotinamide adenine dinucleotide reduced  (cytosol)
   Genes: betB

Alternate Carbon and Nitrogen source, Amines and Polyamines Metabolism
1. betaine aldehyde dehydrogenase (BETALDHy), EC 1.2.1.8
   H2O_H2O + Nicotinamide adenine dinucleotide phosphate + Betaine aldehyde → Glycine betaine + 2 H_H + Nicotinamide adenine dinucleotide phosphate reduced  (cytosol)
   Genes: betB

ROS Detoxification
1. catalase (CAT), EC 1.11.1.21, 1.11.1.6
   2 Hydrogen peroxide → 2 H2O_H2O + O2_O2  (cytosol)
   Genes: katA or katG
2. superoxide_dismutase (SPODM), EC 1.15.1.1
   O2_O2 + 2 H_H → Hydrogen peroxide  (cytosol)
   Genes: sodA or sodB or sodC

Vitamin B12 metabolism
1. Maleamate_aminase (COBB)
   Ammonium_H4N + Maleamic acid → H2O_H2O + 4 H_H + Maleate_C4H2O4  (cytosol)
   Genes: cobB

Sulfite metabolism
1. Cyanide_sulfurtransferase (CYANST), EC 2.8.1.1
   Thiosulfate_O3S2 + Hydrogen cyanide CHN → Sulfite_O3S + Thiocyanate_CNS + H_H  (cytosol)
   Genes: glpE

Heme synthesis
1. glutamate 1 semialdehyde aminotransferase (G1SATi)
   L Glutamate 1 semialdehyde → 5 Amino 4 oxopentanoate  (cytosol)
   Genes: hemL

Galactose metabolism
1. UTP glucose 1 phosphate uridylyltransferase (GALU)
   UTP_C9H11N2O15P3 + H_H + D Glucose 1 phosphate ⇌ Diphosphate_HO7P2 + UDPglucose_C15H22N2O17P2  (cytosol)
   Genes: galF or galU1

Glycine, serine, alanine, and threonine metabolism
1. glycine C acetyltransferase (irreversible) (GLYATi)
   Coenzyme A + L 2 Amino 3 oxobutanoate → Acetyl CoA + Glycine_C2H5NO2  (cytosol)
   Genes: kbl
2. Threonine_Aldolase (THRAr)
   L Threonine ⇌ Acetaldehyde_C2H4O + Glycine_C2H5NO2  (cytosol)
   Genes: ltaA

Glyoxylate Metabolism
1. glycerate_kinase (GLYCK), EC 2.7.1.31
   R Glycerate + ATP_C10H12N5O13P3 → H_H + ADP_C10H12N5O10P2 + 3 Phospho D glycerate  (cytosol)
   Genes: glxK

Butanoate metabolism
1. HCO3 equilibration reaction (HCO3E), EC 4.2.1.1
   H2O_H2O + CO2_CO2 ⇌ H_H + Bicarbonate_CHO3  (cytosol)
   Genes: cynT1 or cynT2

Ubiquinone and other terpenoid-quinone biosynthesis
1. Isochorismate_Synthase (ICHORSi)
   chorismate_C10H8O6 → Isochorismate_C10H8O6  (cytosol)
   Genes: menF

Polyprenyl Metabolism
1. 2C methyl D erythritol 2,4 cyclodiphosphate dehydratase (MECDPDH)
   H_H + 2 C methyl D erythritol 2 4 cyclodiphosphate → H2O_H2O + 1 hydroxy 2 methyl 2 E butenyl 4 diphosphate  (cytosol)
   Genes: ispG

Oxidoreduction of electron transfer metabolites
1. NADH dehydrogenase (ubiquinone 8 and 3.5 protons) (NADH6), EC 1.6.5.3
   4.5 H_H [cytosol] + Nicotinamide adenine dinucleotide reduced [cytosol] + Ubiquinone 8 [cytosol] → Nicotinamide adenine dinucleotide [cytosol] + 3.5 H_H [extra_organism] + Ubiquinol 8 [cytosol]
   Genes: ndh and nuoA and nuoB and nuoD and nuoE and nuoF and nuoG and nuoH and nuoI and nuoJ and nuoK and nuoL and nuoM and nuoN

Vitamin B6 metabolism
1. pyridoxine 5' phosphate oxidase (PDX5PO)
   Pyridoxine 5 phosphate + O2_O2 ⇌ Pyridoxal 5 phosphate + Hydrogen peroxide  (cytosol)
   Genes: pdxH

Purine synthesis
1. phosphoribosylaminoimidazolesuccinocarboxamide_synthase (PRASCS)
   5 amino 1 5 phospho D ribosyl imidazole 4 carboxylate + ATP_C10H12N5O13P3 + L Aspartate ⇌ Phosphate_HO4P + S 2 5 Amino 1 5 phospho D ribosyl imidazole 4 carboxamidosuccinate + ADP_C10H12N5O10P2 + H_H  (cytosol)
   Genes: purC

Fructose and mannose metabolism
1. L rhamnose transport via proton symport (RMNt)
   L Rhamnose [extra_organism] + H_H [extra_organism] → L Rhamnose [cytosol] + H_H [cytosol]
   Genes: rhaT2

Selenoamino acid metabolism
1. Selenophosphate_synthase (SELNPS), EC 2.7.9.3
   H2O_H2O + ATP_C10H12N5O13P3 + Selenide_HSe ⇌ Phosphate_HO4P + AMP_C10H12N5O7P + Selenophosphate_H2O3PSe  (cytosol)
   Genes: selD

SUCC transport
1. Succinate transport via ABC system (SUCCabc)
   H2O_H2O [cytosol] + Succinate_C4H4O4 [extra_organism] + ATP_C10H12N5O13P3 [cytosol] → Succinate_C4H4O4 [cytosol] + Phosphate_HO4P [cytosol] + H_H [cytosol] + ADP_C10H12N5O10P2 [cytosol]
   Genes: YP3828 and YP3829 and YP3830

FUM transport
1. succinate:fumarate_antiporter (SUCFUMt)
   Succinate_C4H4O4 [cytosol] + Fumarate_C4H2O4 [extra_organism] ⇌ Fumarate_C4H2O4 [cytosol] + Succinate_C4H4O4 [extra_organism]
   Genes: dcuA

Amino acids and related molecules
1. Tryptophanase (L cysteine) (TRPAS1), EC 4.4.1.1, 4.4.1.28, 4.4.1.8
   H2O_H2O + L Cysteine → Pyruvate_C3H3O3 + Hydrogen sulfide + Ammonium_H4N  (cytosol)
   Genes: metC2 or metC3

Glyoxylate and dicarboxylate metabolism
1. tartronate semialdehyde reductase (TRSAR)
   H_H + 2 Hydroxy 3 oxopropanoate + Nicotinamide adenine dinucleotide reduced → R Glycerate + Nicotinamide adenine dinucleotide  (cytosol)
   Genes: mmsB